blankName (saracardoso/Metabolic_Models): Pyrimidine metabolism
Organism: Homo sapiens
73 reactions and 75 genes.

- ADP + CTP <=> ATP + CDP in the mitochondria. MAR04030 (EC 2.7.4.6), encoded by NME1-NME2 or NME3 or NME4 or NME5 or NME7 or NME6 or NME1 or NME2. PMID 132087.
- ADP + dCTP => ATP + dCDP in the cytosol. MAR04670 (EC 2.7.4.6), encoded by NME1-NME2 or NME3 or NME4 or NME5 or NME7 or NME6 or NME1 or NME2. PMID 11768308, 2546816, 2832402. Closed in the default model.
- ADP + dCDP <=> ATP + dCMP in the cytosol. MAR04512 (EC 2.7.4.14), encoded by CMPK1. PMID 10462544, 11912132.
- dCMP + H2O => deoxycytidine + Pi in the cytosol. MAR04510 (EC 3.1.3.5), encoded by ACP3 or NT5C2 or NT5C1A or NT5C3A or NT5C or NT5E or NT5C3B or RBAK or NT5C1B or NT5M or NT5C1B-RDH14. PMID 11690631, 17405878, 6284244, 7999131. Closed in the default model.
- ATP + deoxycytidine => ADP + dCMP + H+ in the cytosol. MAR04513 (EC 2.7.1.74), encoded by DCK. PMID 12036920, 1657002, 213049, 8399394, 9342341, 9593124.
- deoxycytidine + H2O => deoxyuridine + NH3 in the cytosol. MAR04514 (EC 3.5.4.14), encoded by AICDA or CDA. Closed in the default model.
- deoxyuridine + dGTP => dGDP + dUMP + H+ in the cytosol. MAR06623 (EC 2.7.1.21), encoded by TK1. PMID 11812127. Closed in the default model.
- dUMP + H2O => deoxyuridine + Pi in the cytosol. MAR04642 (EC 3.1.3.-), encoded by NT5C or NT5M.
- 5,10-methylene-THF + dUMP <=> dihydrofolate + dTMP in the cytosol. MAR04644 (EC 2.1.1.45), encoded by TYMS. PMID 15375535, 15992031, 34155, 3567221, 8621617.
- dTMP + H2O => Pi + thymidine in the cytosol. MAR04056 (EC 3.1.3.5, 3.1.3.35), encoded by ACP3 or NT5C2 or NT5C1A or NT5C3A or NT5C or NT5E or NT5C3B or RBAK or NT5C1B or NT5M or NT5C1B-RDH14. PMID 14235544, 15262124, 15990964. Closed in the default model.
- 2-deoxy-D-ribose-1-phosphate + thymine <=> Pi + thymidine in the cytosol. MAR04485 (EC 2.4.2.1, 2.4.2.4), encoded by TYMP or PNP. PMID 15262124, 15990964.
- ADP + dTDP <=> ATP + dTMP in the cytosol. MAR04637 (EC 2.7.4.12, 2.7.4.9), encoded by DTYMK. PMID 8845311.
- ATP + dUDP => ADP + dUTP in the mitochondria. MAR04675 (EC 2.7.4.6), encoded by NME1-NME2 or NME3 or NME4 or NME5 or NME7 or NME6 or NME1 or NME2. PMID 132087.
- dUTP + H2O => dUMP + H+ + PPi in the mitochondria. MAR04643 (EC 3.6.1.23, 3.6.1.19), encoded by ITPA or DUT. PMID 8631816.
- dUTP + H2O + oxidized thioredoxin => thioredoxin + UTP in the mitochondria. MAR06621 (EC 1.17.4.1), encoded by (RRM2B and TXN2 and RRM1 and RRM2) or (RRM2B and TXN and RRM1 and RRM2). PMID 6997299, 8483833. Closed in the default model.
- thioredoxin + UTP => dUTP + H2O + oxidized thioredoxin in the mitochondria. Ribonucleoside-Diphosphate Reductase (EC 1.17.4.1), no gene assigned. PMID 6997299, 8483833. Closed in the default model.
- dADP + dTTP => dATP + dTDP in the mitochondria. MAR06615 (EC 2.7.4.6), encoded by NME1-NME2 or NME3 or NME4 or NME5 or NME7 or NME6 or NME1 or NME2. PMID 3026468. Closed in the default model.
- dADP + dTDP => dATP + dTMP in the mitochondria. MAR06612 (EC 2.7.4.9), encoded by DTYMK. PMID 8024690. Closed in the default model.
- dTMP + H2O => Pi + thymidine in the mitochondria. MAR04484 (EC 3.1.3.5, 3.1.3.35), encoded by ACP3 or NT5C2 or NT5C1A or NT5C3A or NT5C or NT5E or NT5C3B or RBAK or NT5C1B or NT5M or NT5C1B-RDH14. PMID 14235544, 15262124, 15990964. Closed in the default model.
- ATP + dTMP => ADP + dTDP in the mitochondria. DTMP Kinase in Mitochondria, encoded by DTYMK. PMID 17403938. Closed in the default model.
- dADP + dTTP => dATP + dTDP in the nucleus. MAR06616 (EC 2.7.4.6), encoded by NME1-NME2 or NME3 or NME4 or NME5 or NME7 or NME6 or NME1 or NME2. PMID 3026468. Closed in the default model.
- 2-methyl-3-oxopropanoate + alanine => D-3-amino-isobutanoate + pyruvate in the mitochondria. MAR03793 (EC 2.6.1.40), encoded by AGXT2. PMID 5773299. Closed in the default model.
- H+ + NADPH + oxidized thioredoxin => NADP+ + thioredoxin in the cytosol. MAR03931 (EC 1.8.1.9), encoded by TXNRD2 or TXNRD3 or TXNRD1. PMID 10462449, 11060283, 15110392.
- ADP + UDP <=> ATP + UMP in the cytosol. MAR04008 (EC 2.7.4.14, 2.7.4.4), encoded by CMPK1. PMID 10462544, 11912132, 132087, 7581800, 8867780.
- H2O + UMP => Pi + uridine in the cytosol. MAR03970 (EC 3.1.3.5), encoded by NT5C2 or NT5C1A or NT5C3A or NT5C or NT5E or NT5C3B or NT5C1B or NT5M or NT5C1B-RDH14. Closed in the default model.
- ITP + uridine => H+ + IDP + UMP in the cytosol. MAR03969 (EC 2.7.1.48), encoded by UCK1 or UCK2. Closed in the default model.
- Pi + uridine => ribose-1-phosphate + uracil in the cytosol. MAR04579 (EC 2.4.2.3), encoded by UPP2 or UPP1. PMID 8339277. Closed in the default model.
- PRPP + uracil => PPi + UMP in the cytosol. MAR04343 (EC 2.4.2.9), encoded by UPRT.
- ATP + uridine => ADP + H+ + UMP in the cytosol. MAR05299 (EC 2.7.1.48), encoded by UCK1 or UCK2 or UCKL1. PMID 11306702, 9923963. Closed in the default model.
- dUTP + uridine => dUDP + H+ + UMP in the cytosol. MAR05352 (EC 2.7.1.48), encoded by UCK1 or UCK2 or UCKL1. PMID 11306702, 11494055, 64250, 9923963. Closed in the default model.
- 2 ATP + glutamine + H2O + HCO3- => 2 ADP + carbamoyl-phosphate + glutamate + 2 H+ + Pi in the cytosol. MAR04034 (EC 6.3.5.5), encoded by CAD. PMID 2472341, 29209, 8089153.
- H+ + orotidine-5-phosphate => CO2 + UMP in the cytosol. MAR04036 (EC 4.1.1.23), encoded by UMPS. PMID 856170, 8631878, 9042911. Closed in the default model.
- H2O + UDP => H+ + Pi + UMP in the endoplasmic reticulum. MAR04059 (EC 3.6.1.5, 3.6.1.6), encoded by ENTPD2 or ENTPD1 or ENTPD3 or CANT1 or ENTPD5 or ENTPD8 or ENTPD4 or ENTPD6. PMID 10858452.
- H2O + UDP => H+ + Pi + UMP in the extracellular. MAR04060 (EC 3.6.1.5, 3.6.1.6), encoded by ENTPD2 or ENTPD1 or ENTPD3 or CANT1 or ENTPD5 or ENTPD8 or ENTPD4 or ENTPD6. PMID 10858452. Closed in the default model.
- H2O + UDP-glucose => glucose-1-phosphate + 2 H+ + UMP in the cytosol. MAR04127 (EC 3.6.1.8, 3.6.1.9, 3.6.1.45), encoded by ENPP3 or NUDT14 or ENPP1. PMID 11579996, 11946484, 12429023, 12846830, 1315502, 2822037, 2848456, 3001038, 4403504, 7532398, 7860751, 8001561. Closed in the default model.
- CMP + H2O => cytidine + Pi in the cytosol. MAR04177 (EC 3.1.3.5), encoded by ACP3 or NT5C2 or NT5C1A or NT5C3A or NT5C or NT5E or NT5C3B or RBAK or NT5C1B or NT5M or NT5C1B-RDH14. PMID 7479738. Closed in the default model.
- cytidine + GTP => CMP + GDP + H+ in the cytosol. MAR04182 (EC 2.7.1.-), encoded by FAM20B or FN3KRP or NOL9 or FN3K or FGGY. Closed in the default model.
- cytidine + H2O => NH3 + uridine in the cytosol. MAR04580 (EC 3.5.4.5), encoded by AICDA or CDA or APOBEC4. PMID 17066440, 17560270, 17640070, 17672864, 18306229. Closed in the default model.
- cytidine + dUTP => CMP + dUDP + H+ in the cytosol. MAR04676 (EC 2.7.1.48), encoded by UCK1 or UCK2 or UCKL1. PMID 11306702, 9923963. Closed in the default model.
- CMP + H2O => cytidine + Pi in the extracellular. MAR04179 (EC 3.1.3.5), encoded by ACP3 or NT5C2 or NT5C1A or NT5C3A or NT5C or NT5E or NT5C3B or RBAK or NT5C1B or NT5M or NT5C1B-RDH14. PMID 7479738. Closed in the default model.
- CTP + H2O => CDP + H+ + Pi in the extracellular. MAR04192 (EC 3.6.1.5), encoded by ENTPD1 or ENTPD3 or ENTPD8. PMID 15652174, 16752921, 17095758.
- CDP + H2O => CMP + H+ + Pi in the extracellular. MAR04183 (EC 3.6.1.5), encoded by ENTPD1 or ENTPD3 or ENTPD8. PMID 15652174, 16752921, 17095758. Closed in the default model.
- H+ + PEP + UDP => pyruvate + UTP in the cytosol. MAR04210 (EC 2.7.1.40), encoded by PKM or PKLR. PMID 1009117, 7154942.
- dTDP + H+ + PEP <=> dTTP + pyruvate in the cytosol. MAR06627 (EC 2.7.1.40), encoded by PKM or PKLR. PMID 8967971, 10585400.
- dADP + dTTP => dATP + dTDP in the cytosol. MAR06614 (EC 2.7.4.6), encoded by NME1-NME2 or NME3 or NME4 or NME5 or NME7 or NME6 or NME1 or NME2. PMID 3026468. Closed in the default model.
- ADP + dTTP => ATP + dTDP in the cytosol. MAR04635 (EC 2.7.4.6), encoded by NME1-NME2 or NME3 or NME4 or NME5 or NME7 or NME6 or NME1 or NME2. PMID 132087. Closed in the default model.
- ADP + UTP => ATP + UDP in the cytosol. MAR04006 (EC 2.7.4.6), encoded by NME1-NME2 or NME3 or NME4 or NME5 or NME7 or NME6 or NME1 or NME2. PMID 132087. Closed in the default model.
- ATP + NH3 + UTP => ADP + CTP + H+ + Pi in the cytosol. MAR04032 (EC 6.3.4.2), encoded by CTPS2 or CTPS1. PMID 10064135, 7695960, 8365402, 932036.
- ADP + CTP => ATP + CDP in the cytosol. MAR04028 (EC 2.7.4.6), encoded by NME1-NME2 or NME3 or NME4 or NME5 or NME7 or NME6 or NME1 or NME2. PMID 132087. Closed in the default model.
- ATP + glutamine + H2O + UTP => ADP + CTP + glutamate + 2 H+ + Pi in the cytosol. MAR04194 (EC 6.3.4.2), encoded by CTPS2 or CTPS1. PMID 16820675, 932036. Closed in the default model.
- H2O + UTP => H+ + PPi + UMP in the extracellular. MAR04211 (EC 3.6.1.19), encoded by ITPA. PMID 15652174, 16752921, 17095758.
- 5,6-Dihydrouracil + NADP+ => H+ + NADPH + uracil in the cytosol. MAR04345 (EC 1.3.1.2), encoded by DPYD. PMID 15450176, 8429016. Closed in the default model.
- 5,6-Dihydrouracil + H2O => 3-ureidopropionate + H+ in the cytosol. MAR04346 (EC 3.5.2.2), encoded by DPYSL2 or DPYSL3 or DPYS. PMID 2827580. Closed in the default model.
- H+ + NADH + thymine => dihydrothymine + NAD+ in the cytosol. MAR04470 (EC 1.3.1.2), encoded by DPYD. PMID 1260500, 8615641. Closed in the default model.
- dihydrothymine + H2O => 3-ureidoisobutyrate + H+ in the cytosol. MAR04736 (EC 3.5.2.2), encoded by DPYS. PMID 17065093. Closed in the default model.
- 3-ureidoisobutyrate + H+ + H2O => CO2 + D-3-amino-isobutanoate + NH3 in the cytosol. MAR04819 (EC 3.5.1.6), encoded by UPB1. PMID 10542323, 3678231.
- 3-ureidoisobutyrate + 2 H+ + H2O => CO2 + D-3-amino-isobutanoate + NH4+ in the cytosol. Beta-Ureidopropionase (D-3-Amino-Isobutanoate Forming) (EC 3.5.1.6), encoded by UPB1. PMID 11508704, 5773299. Closed in the default model.
- H+ + NADH + thymine => dihydrothymine + NAD+ in the mitochondria. MAR04471 (EC 1.3.1.2), encoded by DPYD. PMID 1260500, 8615641. Closed in the default model.
- H+ + NADPH + thymine => dihydrothymine + NADP+ in the cytosol. MAR04472 (EC 1.3.1.2), encoded by DPYD. PMID 15450176. Closed in the default model.
- orotidine-5-phosphate + PPi => orotate + PRPP in the cytosol. MAR04577 (EC 2.4.2.10), encoded by UMPS. PMID 6338005. Closed in the default model.
- (S)-dihydroorotate [cytosol] + ubiquinone [mitochondria] <=> orotate [cytosol] + ubiquinol [mitochondria]. MAR04575 (EC 1.3.5.2, 1.3.1.14), encoded by DHODH. PMID 184741, 199900, 216313, 2540819, 3733756, 6186531, 7196415, 8925840, 9179295.
- (S)-dihydroorotate + H2O => H+ + N-carbamoyl-L-aspartate in the cytosol. MAR04608 (EC 3.5.2.3), encoded by CAD. PMID 2903106, 4831620. Closed in the default model.
- H+ + N-carbamoyl-L-aspartate + Pi => aspartate + carbamoyl-phosphate in the cytosol. MAR04050 (EC 2.1.3.2), encoded by CAD. PMID 13319326, 29209. Closed in the default model.
- dCTP + H2O => dUTP + NH3 in the cytosol. MAR04672 (EC 3.5.4.13), no gene assigned. Closed in the default model.
- ADP + dUTP => ATP + dUDP in the cytosol. MAR04673 (EC 2.7.4.6), encoded by NME1-NME2 or NME3 or NME4 or NME5 or NME7 or NME6 or NME1 or NME2. PMID 132087. Closed in the default model.
- dUTP + H2O => dUMP + H+ + PPi in the cytosol. DUTP Diphosphatase, no gene assigned. Closed in the default model.
- thioredoxin + UTP => dUTP + H2O + oxidized thioredoxin in the nucleus. MAR06622 (EC 1.17.4.1), encoded by (RRM2B and TXN2 and RRM1 and RRM2) or (RRM2B and TXN and RRM1 and RRM2). PMID 6997299, 8483833.
- deoxyuridine + dGTP => dGDP + dUMP + H+ in the mitochondria. MAR06624 (EC 2.7.1.21), encoded by TK2. PMID 11812127. Closed in the default model.
- 2-deoxy-D-ribose-1-phosphate + H2O => deoxyribose + Pi in the cytosol. MAR08072, no gene assigned. Closed in the default model.
- cytosine + H2O => NH3 + uracil in the cytosol. MAR08637, no gene assigned.
- H2O + dGTP <=> H+ + PPi + dGMP in the extracellular. 2-Deoxyguanosine 5-Triphosphate Pyrophosphohydrolase (EC 3.6.1.19), encoded by ITPA. PMID 15652174, 16752921, 17095758.
- H2O + dTTP => H+ + Pi + dTDP in the extracellular. DTTP Nucleotidohydrolase (EC 3.6.1.39), encoded by ENTPD1 or ENTPD3 or ENTPD8. PMID 1320895, 6097526, 6297538. Closed in the default model.
- H2O + dTDP => H+ + Pi + dTMP in the extracellular. DTDP Diphosphohydrolase (EC 3.6.1.5), encoded by ENTPD1 or ENTPD3 or ENTPD8. PMID 15652174, 16752921, 17095758. Closed in the default model.